UTI89 (PaulineGHG/aucomana): ubiquinol-8 biosynthesis (eukaryotic)
Organism: an organism or community that the file does not name
4 reactions and 4 genes.

- 2-methoxy-6-(all-trans-octaprenyl)phenol + dioxygen + NADPH + H+ => 2-methoxy-6-all trans-octaprenyl-1,4-benzoquinol + H2O + NADP+ in the cytosol. 2-octaprenyl-6-methoxyphenol hydroxylase, encoded by UTI89_C3293.
- all-trans-octaprenyl diphosphate + 4-Hydroxybenzoate => 4-hydroxy-3-octaprenylbenzoate + diphosphate in the cytosol. 4-hydroxybenzoate-octaprenyltransferase, encoded by UTI89_C4610.
- 6-methoxy-3-methyl-2-all-trans-octaprenyl-1,4-benzoquinol + dioxygen + a reduced unknown two electron carrier => 3-demethylubiquinol-8 + H2O + an oxidized unknown electron carrier in the cytosol. 2-octaprenyl-3-methyl-6-methoxy-1,4-benzoquinol hydroxylase, encoded by UTI89_C0660.
- S-adenosyl-L-methionine + 3-demethylubiquinol-8 => H+ + ubiquinol-8 + S-adenosyl-L-homocysteine in the cytosol. UbiG, subunit of 3-demethylubiquinone 3-methyltransferase / 2-octaprenyl-6-hydroxyphenol methylase, encoded by UTI89_C2513.